L-arginine biosynthesis IV (archaebacteria) in Streptococcus vestibularis ATCC 49124
Subsystem of Generated by homology with MetaCyc database (JunGeng/Microbiota-D3), a genome-scale metabolic model of Streptococcus vestibularis ATCC 49124. It holds 5 reactions and 6 genes.

1. [LysW]-L-glutamate 5-phosphate reductase, EC 1.2.1.38
   C-terminal-gamma-(5-phospho-L-glutamyl )-L-glutamate group + NADPH + H+ -> C-terminal-gamma-(L-glutamyl 5-semialdehyde)-L-glutamyl group + NADP+ + phosphate  (system)
   Genes: WP_003097746.1

2. carbamoyl phosphate synthase;carbamoyl-phosphate synthetase;carbamoyl phosphate synthetase;glutamine-dependent carbamoyl-phosphate synthase;carbamoyl-phosphate synthase (glutamine-hydrolysing), EC 6.3.5.5
   2 ATP + L-glutamine + hydrogencarbonate + H2O -> 2 ADP + carbamoyl phosphate + L-glutamate + 2 H+ + phosphate  (system)
   Genes: WP_003095464.1 or EL076_RS02810 [WP_003095621.1]

3. L-ornithine carbamoyltransferase;ornithine carbamoyltransferase, catabolic, EC 2.1.3.3
   carbamoyl phosphate + L-ornithine <-> L-citrulline + H+ + phosphate  (system)
   Genes: WP_003097591.1

4. arginosuccinate synthetase;argininosuccinate synthase, EC 6.3.4.5
   ATP + L-aspartate + L-citrulline -> AMP + L-arginino-succinate + diphosphate + H+  (system)
   Genes: WP_037621258.1

5. argininosuccinate lyase;argininosuccinase, EC 4.3.2.1
   L-arginino-succinate <-> L-arginine + fumarate  (system)
   Genes: WP_037621621.1

Genes: WP_003097746.1, WP_037621258.1, WP_037621621.1, WP_003095464.1, EL076_RS02810, WP_003097591.1